664662.50 (emmamglass/PATHGENN): Terpenoid backbone biosynthesis
Organism: Borreliella bavariensis
9 reactions and 8 genes.
The model file names no subsystems; reactions are grouped by the subsystem or pathway that their identifiers have in BiGG, VMH, KEGG or MetaCyc, so a group may be only a fragment of its pathway.
Identifiers like bga:BG0708 are KEGG genes, often of other species, which seem to stand in for this genome's matching genes.

reaction | equation | compartment | EC | gene rule | PMID
rxn37685_c: Hydroxymethylglutaryl-Coa Reductase | 2 NAD + CoA + Mevalonic acid <=> 2 NADH + HMG-CoA + 2 H+ | cytosol | 1.1.1.88 | bga:BG0708 | -
rxn32619_c: (E)-4-hydroxy-3-methylbut-2-en-1-yl-diphosphate:oxidized ferredoxin | 2-C-methyl-D-erythritol2-4-cyclodiphosphate + 2 Reducedferredoxin + 2 H+ <=> 1-Hydroxy-2-methyl-2-butenyl 4-diphosphate + 2 Oxidizedferredoxin + H2O | cytosol | 1.17.7.1 | azz:DEW08_08080 | -
rxn26481_c: (E)-4-hydroxy-3-methylbut-2-en-1-yl diphosphate reductase | NADH + H+ + 1-Hydroxy-2-methyl-2-butenyl 4-diphosphate => H2O + NAD + DMAPP | cytosol | 1.17.1.2 | sth:STH1670 | -
rxn19936_c: Isopentenylpyrophosphate Isomerase | Isopentenyldiphosphate <=> DMAPP | cytosol | 5.3.3.2 | bga:BG0707 | -
rxn19956_c: (E)-4-hydroxy-3-methylbut-2-en-1-yl diphosphate reductase | NADPH + H+ + 1-Hydroxy-2-methyl-2-butenyl 4-diphosphate => H2O + NADP + Isopentenyldiphosphate | cytosol | 1.17.1.2 | sth:STH1670 | -
rxn09037_c: (2E,6E)-Farnesyl-Diphosphate:Isopentenyl-Diphosphate Farnesyltranstransferase (Adding 5 Isopentenyl Units) | Farnesyldiphosphate + 5 Isopentenyldiphosphate => Farnesylfarnesylgeraniol + 5 PPi + 5 H+ | cytosol | 2.5.1.90 | bgn:BgCN_0318 | -
rxn32376_c: Di-Trans,Poly-Cis-Decaprenyl-Diphosphate:Isopentenyl-Diphosphate | trans,trans,cis-Geranylgeranyl diphosphate + 7 Isopentenyldiphosphate => 7 PPi + 7 H+ + Bactoprenyl diphosphate | cytosol | 2.5.1.31 | bga:BG0121 | -
rxn20592_c: Atp:(R)-5-Phosphomevalonate Phosphotransferase | 5-phosphomevalonate + ATP + H+ <=> ADP + 5-diphosphomevalonate | cytosol | 2.7.4.2 | bga:BG0710 | -
rxn00829_c: Atp:(R)-5-Diphosphomevalonate Carboxy-Lyase (Adding Atp; Isopentenyl-Diphosphate-Forming) | 5-diphosphomevalonate + ATP => Isopentenyldiphosphate + ADP + Phosphate + CO2 | cytosol | 4.1.1.33 | bga:BG0709 | -